Glycerolipid metabolism in Bacillus anthracis str. Sterne
Subsystem of KBase model GCF_000008165.1, a genome-scale metabolic model of Bacillus anthracis str. Sterne. It holds 4 reactions and 7 genes.
The model file names no subsystems; reactions are grouped by the subsystem or pathway that their identifiers have in BiGG, VMH, KEGG or MetaCyc, so a group may be only a fragment of its pathway.

1. ATP:glycerol 3-phosphotransferase, EC 2.7.1.30
   ATP + Glycerol ⇌ ADP + H+ + Glycerol-3-phosphate  (cytosol)
   Genes: BAS0960
   KEGG R00847

2. Glycerol:NAD+ oxidoreductase, EC 1.1.1.-, 1.1.1.1, 1.1.1.21
   NAD + Glycerol ⇌ NADH + H+ + D-Glyceraldehyde  (cytosol)
   Genes: BAS2466 and BAS2111 and BAS4267
   KEGG R01036

3. D-Glyceraldehyde:NAD+ oxidoreductase, EC 1.2.1.3
   H2O + NAD + D-Glyceraldehyde → NADH + 2 H+ + Glycerate  (cytosol)
   Genes: BAS1198 and BAS3348
   KEGG R01752

4. ATP:glycerone phosphotransferase, EC 2.7.1.29
   ATP + Glycerone ⇌ ADP + H+ + Glycerone-phosphate  (cytosol)
   Genes: BAS0907
   KEGG R01011